One subsystem of AGORA 1.03 Campylobacter gracilis RM3268, a genome-scale metabolic model of Campylobacter gracilis RM3268: 9 reactions and 6 genes.

- N2-Acetyl-L-aminoadipyl-delta-phosphate + NADPH -> N2-Acetyl-L-aminoadipate semialdehyde + NADP+ + phosphate in the cytosol. Lysine biosynthesis AAA pathway 2/AcetylCoA to Lysine, encoded by g.2260.peg.1847.
- 2,3-Dihydrodipicolinate + H+ + NADPH <-> NADP+ + 2,3,4,5-Tetrahydrodipicolinate in the cytosol. Dihydrodipicolinate reductase (NADPH), reversible, no gene assigned.
- LL-2,6-Diaminoheptanedioate + 2-Oxoglutarate <-> L-glutamate(1-) + H2O + H+ + 2,3,4,5-Tetrahydrodipicolinate in the cytosol. L,L-diaminopimelate aminotransferase, no gene assigned.
- H2O + Succinyl-CoA + 2,3,4,5-Tetrahydrodipicolinate -> CoA + N-Succinyl-2-L-amino-6-oxoheptanedioate in the cytosol. tetrahydrodipicolinate succinylase (EC 2.3.1.117), encoded by g.2260.peg.261 or g.2260.peg.261.
- L-2-Amino-6-oxopimelate -> H2O + H+ + 2,3,4,5-Tetrahydrodipicolinate in the cytosol. L-2-Amino-6-oxopimelate conversion to 2,3,4,5-Tetrahydrodipicolinate (spontaneous), encoded by unknown gene.
- H2O + N-Succinyl-LL-2,6-diaminoheptanedioate -> LL-2,6-Diaminoheptanedioate + Succinate in the cytosol. succinyl-diaminopimelate desuccinylase (EC 3.5.1.18), encoded by g.2260.peg.1301.
- LL-2,6-Diaminoheptanedioate <-> meso-2,6-Diaminoheptanedioate in the cytosol. diaminopimelate epimerase (EC 5.1.1.7), encoded by g.2260.peg.2692.
- meso-2,6-Diaminoheptanedioate + H+ -> CO2 + L-lysinium(1+) in the cytosol. diaminopimelate decarboxylase (EC 4.1.1.20), encoded by g.2260.peg.1994.
- H+ + L-lysinium(1+) -> 1,5-Diaminopentane + CO2 in the cytosol. lysine decarboxylase (EC 4.1.1.18), encoded by g.2260.peg.2633.

Genes: g.2260.peg.1847, g.2260.peg.1994, g.2260.peg.2692, g.2260.peg.2633, g.2260.peg.1301, g.2260.peg.261

Subsystem: Lysine metabolism